AGORA2 Enterococcus faecalis UAA906: genome-scale metabolic model of Enterococcus faecalis UAA906 (version 2.01)
AGORA2 reconstructs the metabolism of human-associated microbes: drafts from KBase/ModelSEED refined with the DEMETER pipeline (Heinken et al. 2023, PMID 36658342).

The model has 1244 reactions, 1070 metabolites and 778 genes. Metabolites by compartment: cytosol 903, extracellular space 167.

Subsystems (reactions, genes):
- Exchange/demand reaction: 183, 116
- Transport, extracellular: 173, 179
- Glycerophospholipid metabolism: 157, 22
- Fatty acid synthesis: 109, 6
- Nucleotide interconversion: 70, 35
- Cell wall biosynthesis: 64, 31
- Glycolysis/gluconeogenesis: 30, 35
- Ubiquinone and other terpenoid-quinone biosynthesis: 24, 11
- Folate metabolism: 22, 15
- Pyrimidine synthesis: 22, 16
- Pentose phosphate pathway: 21, 17
- Pyruvate metabolism: 20, 24
- Peptide metabolism: 18, 2
- Valine, leucine, and isoleucine metabolism: 16, 8
- Pyrimidine catabolism: 16, 12
- Arginine and proline metabolism: 15, 19
- Purine catabolism: 12, 12
- Methionine and cysteine metabolism: 12, 17
- Glycine, serine, alanine, and threonine metabolism: 12, 10
- Terpenoid backbone biosynthesis: 12, 6
- Vitamin B12 metabolism: 11, 1
- Aminosugar metabolism: 11, 14
- Purine synthesis: 11, 13
- Reactions with no subsystem: 11, 10
- Phenylalanine metabolism: 11, 13
- NAD metabolism: 11, 9
- Starch and sucrose metabolism: 10, 11
- Inositol phosphate metabolism: 9, 6
- CoA synthesis: 9, 10
- Thiamine metabolism: 9, 11
- Galactose metabolism: 8, 13
- Lysine metabolism: 7, 6
- Glutamate metabolism: 7, 8
- Heme synthesis: 7, 1
- Fructose and mannose metabolism: 7, 6
- Alanine and aspartate metabolism: 6, 7
- Drug metabolism: 6, 7
- Vitamin B2 metabolism: 6, 7
- Tyrosine metabolism: 5, 7
- Pentose and glucuronate interconversions: 5, 7
- Squalene and cholesterol synthesis: 5, 5
- Propanoate metabolism: 4, 4
- Nucleotide salvage pathway: 4, 5
- Glutathione metabolism: 4, 4
- Citric acid cycle: 4, 6
- Cholesterol metabolism: 4, 5
- Urea cycle: 4, 2
- Vitamin B6 metabolism: 3, 2
- Fatty acid oxidation: 3, 5
- Butanoate metabolism: 3, 2
- Biotin metabolism: 3, 4
- Plant polysaccharide degradation: 3, 0
- Glyoxylate and dicarboxylate metabolism: 3, 2
- ROS detoxification: 3, 3
- Nucleotide sugar metabolism: 2, 3
- tRNA Charging: 2, 1
- Selenoamino acid metabolism: 2, 2
- Unassigned: 2, 5
- Benzoate degradation: 1, 1
- Aminobenzoate degradation: 1, 1
- Ascorbate and aldarate metabolism: 1, 1
- Tetrahydrobiopterin metabolism: 1, 1
- Miscellaneous: 1, 0
- Biosynthesis of siderophore group nonribosomal peptides: 1, 1
- Oxidative phosphorylation: 1, 1
- Lipoate metabolism: 1, 2
- Lipopolysaccharide biosynthesis: 1, 1
- Others: 1, 1
- Sulfur metabolism: 1, 2